Pathway: Protein export - Escherichia coli O150:H5 SE15 (commensal)
KEGG pathway ese03060
Organism: Escherichia coli O150:H5 SE15 (commensal) (Prokaryotes > Bacteria > Enterobacteria > Escherichia)
Derived from the reference map by orthology, which does not show that the pathway is active here.
Class: Genetic Information Processing > Folding, sorting and degradation

Genes
- ECSF_3125: preprotein translocase subunit [K03076]
- ECSF_3835: preprotein translocase [K03073]
- ECSF_3007: preprotein translocase [K03075]
- ECSF_0368: preprotein translocase SecD [K03072]
- ECSF_0369: preprotein translocase SecF [K03074]
- ECSF_0367: conserved hypothetical protein [K03210]
- ECSF_3550: conserved hypothetical protein [K03217]
- ECSF_0108: preprotein translocase SecA [K03070; EC 7.4.2.8]
- ECSF_3445: protein-export protein SecB [K03071]
- ECSF_0107: secretion monitor precursor [K13301]
- ECSF_2446: conserved hypothetical protein [K03106; EC 3.6.5.4]
- ECSF_3283: ABC transporter permease component [K03110]
- ECSF_3695: Sec-independent protein translocase protein [K03116]
- ECSF_3696: Sec-independent protein translocase protein [K03117]
- ECSF_3697: Sec-independent protein translocase protein [K03118]
- ECSF_0566: sec-independent protein translocase [K03425]
- ECSF_2407: signal peptidase I [K03100; EC 3.4.21.89]
- ECSF_0028: prolipoprotein signal peptidase [K03101; EC 3.4.23.36]
